mutant_ilvE (IdunBurgos/SteadierCom-Case-Studies): Purine and Pyrimidine Biosynthesis
Organism: an organism or community that the file does not name
29 reactions and 25 genes.
The model file names no subsystems; reactions are grouped by the subsystem or pathway that their identifiers have in BiGG, VMH, KEGG or MetaCyc, so a group may be only a fragment of its pathway.

1. Dihydroorotase (DHORTS), EC 3.5.2.3
   (S)-Dihydroorotate + H2O <-> N-Carbamoyl-L-aspartate + H+  (cytosol)
   Genes: pyrC

2. Orotidine-5'-phosphate decarboxylase (OMPDC), EC 4.1.1.23
   H+ + Orotidine 5'-phosphate -> CO2 + UMP  (cytosol)
   Genes: pyrF

3. Dihydroorotic acid (menaquinone-8) (DHORD5)
   (S)-Dihydroorotate + Menaquinone 8 -> Menaquinol 8 + Orotate  (cytosol)
   Genes: pyrD

4. Orotate phosphoribosyltransferase (ORPT), EC 2.4.2.10
   Orotidine 5'-phosphate + Diphosphate <-> Orotate + 5-Phospho-alpha-D-ribose 1-diphosphate  (cytosol)
   Genes: pyrE

5. Glutamine phosphoribosyldiphosphate amidotransferase (GLUPRT), EC 2.4.2.14
   L-Glutamine + H2O + 5-Phospho-alpha-D-ribose 1-diphosphate -> L-Glutamate + Diphosphate + 5-Phospho-beta-D-ribosylamine  (cytosol)
   Genes: purF

6. Phosphoribosylglycinamide synthase (PRAGSr), EC 6.3.4.13
   ATP + Glycine + 5-Phospho-beta-D-ribosylamine <-> ADP + N1-(5-Phospho-D-ribosyl)glycinamide + H+ + Phosphate  (cytosol)
   Genes: purD

7. GAR transformylase-T (GART), EC 2.1.2.-
   ATP + Formate + N1-(5-Phospho-D-ribosyl)glycinamide -> ADP + N2-Formyl-N1-(5-phospho-D-ribosyl)glycinamide + H+ + Phosphate  (cytosol)
   Genes: purT

8. Phosphoribosylglycinamide formyltransferase (GARFT), EC 2.1.2.2
   10-Formyltetrahydrofolate + N1-(5-Phospho-D-ribosyl)glycinamide <-> N2-Formyl-N1-(5-phospho-D-ribosyl)glycinamide + H+ + 5,6,7,8-Tetrahydrofolate  (cytosol)
   Genes: purN

9. Phosphoribosylformylglycinamidine synthase (PRFGS), EC 6.3.5.3
   ATP + N2-Formyl-N1-(5-phospho-D-ribosyl)glycinamide + L-Glutamine + H2O -> ADP + 2-(Formamido)-N1-(5-phospho-D-ribosyl)acetamidine + L-Glutamate + H+ + Phosphate  (cytosol)
   Genes: purL

10. Phosphoribosylaminoimidazole synthase (PRAIS), EC 6.3.3.1
   ATP + 2-(Formamido)-N1-(5-phospho-D-ribosyl)acetamidine -> ADP + 5-amino-1-(5-phospho-D-ribosyl)imidazole + 2 H+ + Phosphate  (cytosol)
   Genes: purM

11. Phosphoribosylaminoimidazole carboxylase (AIRC2), EC 6.3.4.18
   5-amino-1-(5-phospho-D-ribosyl)imidazole + ATP + Bicarbonate -> 5-phosphoribosyl-5-carboxyaminoimidazole + ADP + H+ + Phosphate  (cytosol)
   Genes: purK

12. Phosphoribosylaminoimidazole carboxylase (mutase rxn) (AIRC3), EC 5.4.99.18
   5-amino-1-(5-phospho-D-ribosyl)imidazole-4-carboxylate <-> 5-phosphoribosyl-5-carboxyaminoimidazole  (cytosol)
   Genes: purE

13. Phosphoribosylaminoimidazolecarboxamide formyltransferase (AICART), EC 2.1.2.3
   10-Formyltetrahydrofolate + 5-Amino-1-(5-Phospho-D-ribosyl)imidazole-4-carboxamide <-> 5-Formamido-1-(5-phospho-D-ribosyl)imidazole-4-carboxamide + 5,6,7,8-Tetrahydrofolate  (cytosol)
   Genes: purH

14. IMP cyclohydrolase (IMPC), EC 2.1.2.3, 3.5.4.10
   H2O + IMP <-> 5-Formamido-1-(5-phospho-D-ribosyl)imidazole-4-carboxamide  (cytosol)
   Genes: purH

15. Dihydoorotic acid dehydrogenase (quinone8) (DHORD2)
   (S)-Dihydroorotate + Ubiquinone-8 -> Orotate + Ubiquinol-8  (cytosol)
   Genes: pyrD

16. CTP synthase (glutamine) (CTPS2), EC 6.3.4.2
   ATP + L-Glutamine + H2O + UTP -> ADP + CTP + L-Glutamate + 2 H+ + Phosphate  (cytosol)
   Genes: pyrG

17. Aspartate carbamoyltransferase (ASPCT), EC 2.1.3.2
   L-Aspartate + Carbamoyl phosphate -> N-Carbamoyl-L-aspartate + H+ + Phosphate  (cytosol)
   Genes: (pyrI and pyrB) or pyrB

18. Phosphoribosylaminoimidazolesuccinocarboxamide synthase (PRASCSi), EC 6.3.2.6
   5-amino-1-(5-phospho-D-ribosyl)imidazole-4-carboxylate + L-Aspartate + ATP -> (S)-2-[5-Amino-1-(5-phospho-D-ribosyl)imidazole-4-carboxamido]succinate + ADP + H+ + Phosphate  (cytosol)
   Genes: purC

19. Adenylosuccinate lyase (ADSL2r), EC 4.3.2.2
   (S)-2-[5-Amino-1-(5-phospho-D-ribosyl)imidazole-4-carboxamido]succinate <-> 5-Amino-1-(5-Phospho-D-ribosyl)imidazole-4-carboxamide + Fumarate  (cytosol)
   Genes: purB

20. Adenylsuccinate lyase (ADSL1r), EC 4.3.2.2
   N6-(1,2-Dicarboxyethyl)-AMP <-> AMP + Fumarate  (cytosol)
   Genes: purB

21. Fumarate dependent DHORD (DHORDfum), EC 1.3.98.1
   (S)-Dihydroorotate + Fumarate -> Orotate + Succinate  (cytosol)

22. YUMP synthetase (YUMPS)
   Alpha-D-Ribose 5-phosphate + Uracil <-> H2O + Pseudouridine 5 phosphate  (cytosol)
   Genes: psuG

23. Pseudouridine kinase (PSURIK)
   ATP + Pseudouridine -> ADP + H+ + Pseudouridine 5 phosphate  (cytosol)
   Genes: psuK

24. Purine Nucleoside Phorphoramidase (PNSPA)
   GMP-N-?-(N-?-acetyl lysine methyl ester) 5'-phosphoramidate + H2O -> GMP + N-?-acetyl lysine methyl ester  (cytosol)
   Genes: hinT

25. GMP reductase (GMPR), EC 1.7.1.7
   GMP + 2 H+ + NADPH -> IMP + NADP+ + Ammonium  (cytosol)
   Genes: guaC

26. IMP dehydrogenase (IMPD), EC 1.1.1.205
   H2O + IMP + NAD+ -> H+ + NADH + Xanthosine 5'-phosphate  (cytosol)
   Genes: guaB

27. GMP synthase (GMPS2), EC 6.3.5.2
   ATP + L-Glutamine + H2O + Xanthosine 5'-phosphate -> AMP + L-Glutamate + GMP + 2 H+ + Diphosphate  (cytosol)
   Genes: guaA

28. GMP synthase (GMPS), EC 6.3.5.2
   ATP + Ammonium + Xanthosine 5'-phosphate -> AMP + GMP + 2 H+ + Diphosphate  (cytosol)
   Genes: guaA

29. Adenylosuccinate synthase (ADSS), EC 6.3.4.4
   L-Aspartate + GTP + IMP -> N6-(1,2-Dicarboxyethyl)-AMP + GDP + 2 H+ + Phosphate  (cytosol)
   Genes: purA

Genes: pyrC, pyrF, pyrD, pyrE, purH, guaB, purE, purB, pyrG, purA, pyrI, pyrB, guaA, purT, purF, guaC, purN, purD, purL, purK, purC, purM, psuG, psuK, hinT